Path2Models BMID000000142406: Ethylbenzene degradation
Organism: Escherichia coli (strain ATCC 33849 / DSM 4235 / NCIB 12045 / K12 / DH1)
2 reactions and 3 genes.
The model assigns no subsystems; reactions are grouped by the KEGG pathway of their KEGG reaction, so a group may be only a fragment of its pathway. Arrows are two-way because the pipeline did not curate directions.

- CoA + 3-oxo-3-phenylpropionyl-CoA ⇌ acetyl-CoA(4-) + benzoyl-CoA in the intracellular. R05506 (EC 2.3.1.-, 2.3.1.16), encoded by EcDH1_1315.
- H(+) + NADH(2-) + ethylbenzene + dioxygen ⇌ cis-1,2-dihydro-3-ethylcatechol + NAD(+) in the intracellular. R05440 (EC 1.14.12.-), encoded by EcDH1_1126 or EcDH1_1128.

Genes: EcDH1_1315, EcDH1_1126, EcDH1_1128